A KEGG organism pathway
Organism: Corynebacterium diphtheriae HC04 (Prokaryotes > Bacteria > Actinomycetota > Corynebacterium)
The steps and any description are KEGG's general ones. This genome's genes are matched to them by orthology.

Reactions
- L-Asparaginyl-tRNA(Asn) => L-Aspartyl-tRNA(Asn). L-Asparaginyl-tRNA(Asn) + L-Glutamate + Orthophosphate + ADP <=> L-Aspartyl-tRNA(Asn) + L-Glutamine + ATP + H2O (R04212, EC 6.3.5.6). Catalysed by aspartyl-tRNA(Asn)/glutamyl-tRNA(Gln) amidotransferase subunit A: gatA (CDHC04_0996); aspartyl-tRNA(Asn)/glutamyl-tRNA(Gln) amidotransferase subunit B: gatB (CDHC04_1006); aspartyl-tRNA(Asn)/glutamyl-tRNA(Gln) amidotransferase subunit C: gatC (CDHC04_0995).
- Glutaminyl-tRNA => L-Glutamyl-tRNA(Gln). Glutaminyl-tRNA + L-Glutamate + Orthophosphate + ADP <=> L-Glutamyl-tRNA(Gln) + L-Glutamine + ATP + H2O (R03905, EC 6.3.5.7). Catalysed by aspartyl-tRNA(Asn)/glutamyl-tRNA(Gln) amidotransferase subunit A: gatA; aspartyl-tRNA(Asn)/glutamyl-tRNA(Gln) amidotransferase subunit B: gatB; aspartyl-tRNA(Asn)/glutamyl-tRNA(Gln) amidotransferase subunit C: gatC.
- L-Glutamate => L-Glutamyl-tRNA(Glu). tRNA(Glu) + L-Glutamate + ATP <=> L-Glutamyl-tRNA(Glu) + Diphosphate + AMP (R05578, EC 6.1.1.17). Catalysed by glutamyl-tRNA synthetase: gltX (CDHC04_0169), gltS (CDHC04_1032).

Other genes on the map
- CDHC04_t002: tRNA-Ala [K14218]
- CDHC04_t004: tRNA-Ala [K14218]
- CDHC04_t005: tRNA-Ala [K14218]
- CDHC04_t043: tRNA-Ala [K14218]
- CDHC04_t009: tRNA-Arg [K14219]
- CDHC04_t010: tRNA-Arg [K14219]
- CDHC04_t020: tRNA-Arg [K14219]
- CDHC04_t023: tRNA-Arg [K14219]
- CDHC04_t039: tRNA-Arg [K14219]
- CDHC04_t035: tRNA-Asn [K14220]
- CDHC04_t045: tRNA-Asp [K14221]
- CDHC04_t046: tRNA-Asp [K14221]
- CDHC04_t021: tRNA-Gln [K14223]
- CDHC04_t024: tRNA-Gln [K14223]
- CDHC04_t025: tRNA-Glu [K14224]
- CDHC04_t026: tRNA-Glu [K14224]
- CDHC04_t047: tRNA-Glu [K14224]
- CDHC04_t031: tRNA-Gly [K14225]
- CDHC04_t033: tRNA-Gly [K14225]
- CDHC04_t038: tRNA-Gly [K14225]
- CDHC04_t050: tRNA-Gly [K14225]
- CDHC04_t040: tRNA-His [K14226]
- CDHC04_t001: tRNA-Ile [K14227]
- CDHC04_t003: tRNA-Ile [K14227]
- CDHC04_t006: tRNA-Leu [K14228]
- CDHC04_t022: tRNA-Leu [K14228]
- CDHC04_t027: tRNA-Leu [K14228]
- CDHC04_t029: tRNA-Leu [K14228]
- CDHC04_t042: tRNA-Leu [K14228]
- CDHC04_t041: tRNA-Lys [K14229]
- CDHC04_t048: tRNA-Lys [K14229]
- CDHC04_t017: tRNA-Met [K14230]
- CDHC04_t019: tRNA-Met [K14230]
- CDHC04_t036: tRNA-Met [K14230]
- CDHC04_t044: tRNA-Phe [K14231]
- CDHC04_t013: tRNA-Pro [K14232]
- CDHC04_t028: tRNA-Pro [K14232]
- CDHC04_t037: tRNA-Pro [K14232]
- CDHC04_t007: tRNA-Ser [K14233]
- CDHC04_t008: tRNA-Ser [K14233]
- CDHC04_t011: tRNA-Ser [K14233]
- CDHC04_t012: tRNA-Ser [K14233]
- CDHC04_t014: tRNA-Thr [K14234]
- CDHC04_t016: tRNA-Thr [K14234]
- CDHC04_t049: tRNA-Thr [K14234]
- CDHC04_t018: tRNA-Trp [K14235]
- CDHC04_t015: tRNA-Tyr [K14236]
- CDHC04_t030: tRNA-Val [K14237]
- CDHC04_t032: tRNA-Val [K14237]
- CDHC04_t034: tRNA-Val [K14237]

The pathway described above: Aminoacyl-tRNA biosynthesis - Corynebacterium diphtheriae HC04
KEGG pathway cda00970
Class: Genetic Information Processing > Translation
